One subsystem of Gut microbiome atlas model msp_0022, a genome-scale metabolic model of Bacteroides finegoldii (metagenomic species pangenome msp_0022): 11 reactions.
The model file names no subsystems; reactions are grouped by the subsystem or pathway that their identifiers have in BiGG, VMH, KEGG or MetaCyc, so a group may be only a fragment of its pathway.

1. UDP-N-acetylmuramoyl-L-alanyl-D-glutamyl-L-lysine:alanyl-D-alanine, EC 6.3.2.10
   ATP + Ala-Ala + UDP-N-acetylmuramoyl-L-alanyl-D-glutamyl-L-lysine → ADP + Phosphate + H+ + UDP-N-acetylmuramoyl-L-alanyl-D-glutamyl-L-lysyl-D-alanyl-D-alanine  (cytosol)

2. UDP-N-acetylmuramoyl-L-alanyl-D-glutamyl-L-lysine:alanyl-D-alanine, EC 6.3.2.10
   ATP + Ala-Ala + UDP-N-acetylmuramoyl-L-alanyl-gamma-D-glutamyl-L-lysine → ADP + Phosphate + H+ + UDPMurAc(oyl-L-Ala-D-gamma-Glu-L-Lys-D-Ala-D-Ala)  (cytosol)

3. UDPMurAc(oyl-L-Ala-D-gamma-Glu-L-Lys-D-Ala-D-Ala):undecaprenyl-, EC 2.7.8.13
   Undecaprenylphosphate + UDPMurAc(oyl-L-Ala-D-gamma-Glu-L-Lys-D-Ala-D-Ala) ⇌ UMP + MurAc(oyl-L-Ala-D-gamma-Glu-L-Lys-D-Ala-D-Ala)-diphospho- undecaprenol  (cytosol)

4. UDPMurAc(oyl-L-Ala-D-gamma-Glu-L-Lys-D-Ala-D-Ala):undecaprenyl-, EC 2.7.8.13
   Undecaprenylphosphate + UDP-N-acetylmuramoyl-L-alanyl-D-glutamyl-6-carboxy-L-lysyl-D-alanyl- D-alanine ⇌ UMP + Undecaprenyl-diphospho-N-acetylmuramoyl-L-alanyl-D-glutamyl-meso-2-6-diaminopimeloyl-D-alanyl-D-alanine  (cytosol)

5. UDP-N-acetylglucosamine-N-acetylmuramyl-(pentapeptide)pyrophosphoryl-undecaprenol N-acetylglucosamine transferase, EC 2.4.1.227
   UDP-N-acetylglucosamine + Undecaprenyl-diphospho-N-acetylmuramoyl-L-alanyl-D-glutamyl-meso-2-6-diaminopimeloyl-D-alanyl-D-alanine ⇌ UDP + Undecaprenyl-diphospho-N-acetylmuramoyl--N-acetylglucosamine-L-ala-D-glu-meso-2-6-diaminopimeloyl-D-ala-D-ala  (cytosol)

6. UDP-N-acetylglucosamine-N-acetylmuramyl-(pentapeptide)pyrophosphoryl-undecaprenol N-acetylglucosamine transferase, EC 2.4.1.227
   UDP-N-acetylglucosamine + MurAc(oyl-L-Ala-D-gamma-Glu-L-Lys-D-Ala-D-Ala)-diphospho- undecaprenol ⇌ UDP + Undecaprenyl-diphospho-N-acetylmuramoyl-(N-acetylglucosamine)-L-alanyl-gamma-D-glutamyl-L-lysyl-D-alanyl-D-alanine  (cytosol)

7. Undecaprenyl-diphospho-N-acetylmuramoyl-(N-acetylglucosamine)-, EC 6.3.1.2
   ATP + NH3 + Undecaprenyl-diphospho-N-acetylmuramoyl-(N-acetylglucosamine)-L-alanyl-gamma-D-glutamyl-L-lysyl-D-alanyl-D-alanine → ADP + Phosphate + H+ + Undecaprenyl-diphospho-N-acetylmuramoyl-(N-acetylglucosamine)-L-alanyl-D-isoglutaminyl-L-lysyl-D-alanyl-D-alanine  (cytosol)

8. L-alanyl-tRNA:undecaprenyl-diphospho-N-acetylmuramoyl-(N-acetylglucosamine)-L-alanyl-gamma-D-glutamyl-L-lysyl-D-alanyl-D-alanine N6-alanyltransferase, EC 2.3.2.10
   Undecaprenyl-diphospho-N-acetylmuramoyl-(N-acetylglucosamine)-L-alanyl-gamma-D-glutamyl-L-lysyl-D-alanyl-D-alanine + L-Alanyl-tRNA ⇌ tRNA(Ala) + Undecaprenyl-diphospho-N-acetylmuramoyl-(N-acetylglucosamine)-L-alanyl-gamma-D-glutamyl-L-lysyl-(L-alanyl)-D-alanyl-D-alanine  (cytosol)

9. L-alanyl-tRNA:undecaprenyl-diphospho-N-acetylmuramoyl-(N-acetylglucosamine)-L-alanyl-gamma-D-glutamyl-L-lysyl-(L-alanyl)-D-alanyl-D-alanine alanyltransferase, EC 2.3.2.-
   L-Alanyl-tRNA + Undecaprenyl-diphospho-N-acetylmuramoyl-(N-acetylglucosamine)-L-alanyl-gamma-D-glutamyl-L-lysyl-(L-alanyl)-D-alanyl-D-alanine ⇌ tRNA(Ala) + Undecaprenyl-diphospho-N-acetylmuramoyl-(N-acetylglucosamine)-L-alanyl-gamma-D-glutamyl-L-lysyl-(L-alanyl-L-alanyl)-D-alanyl-D-alanine  (cytosol)

10. Undecaprenyl-diphosphate phosphohydrolase, EC 3.6.1.27
   H2O + Bactoprenyl diphosphate → Phosphate + H+ + Undecaprenylphosphate  (cytosol)

11. glycyl-tRNA:undecaprenyl-diphospho-N-acetylmuramoyl-(N-acetylglucosamine)-L-alanyl-D-isoglutaminyl-L-lysyl-(glycyl)-D-alanyl-D-alanine glycyltransferase, EC 2.3.2.-
   2 Glycyl-tRNA(Gly) + Und-PP-MurNAc-(GlcNAc)-L-Ala-D-isoglutaminyl-L-Lys-(Gly)-D-Ala-D-Ala ⇌ 2 tRNA(Gly) + Und-PP-MurNAc-(GlcNAc)-L-Ala-D-isoglutaminyl-L-Lys-(Gly)3-D-Ala-D-Ala  (cytosol)

Subsystem: Peptidoglycan biosynthesis